Lipoic acid metabolism - Tateyamaria sp. SN6-1
KEGG pathway taty00785
Organism: Tateyamaria sp. SN6-1 (Prokaryotes > Bacteria > Alphaproteobacteria > Tateyamaria)
Genes are placed on KEGG's reference pathway by orthology. The organism may not use every step.
Only part of this genome's gene assignments is listed here.
Class: Metabolism > Metabolism of cofactors and vitamins

Lipoic acid biosynthesis, plants and bacteria, octanoyl-ACP => dihydrolipoyl-E2/H (module M00881, complete in this genome):
Step 1: Octanoyl-[acp] => [Lipoyl-carrier protein E2]-N6-octanoyl-L-lysine. Reaction R12427.
Step 2: [Lipoyl-carrier protein E2]-N6-octanoyl-L-lysine => Enzyme N6-(dihydrolipoyl)lysine. [Lipoyl-carrier protein E2]-N6-octanoyl-L-lysine + [Fe-S] cluster scaffold protein carrying a [4Fe-4S]2+ cluster + 2 S-Adenosyl-L-methionine + 2 Reduced [2Fe-2S] ferredoxin + 8 H+ <=> Enzyme N6-(dihydrolipoyl)lysine + [Fe-S] cluster scaffold protein + 2 Hydrogen sulfide + 4 Fe2+ + 2 L-Methionine + 2 5'-Deoxyadenosine + 2 Oxidized [2Fe-2S] ferredoxin (R12423, EC 2.8.1.8). Catalysed by lipoyl synthase: lipA (ACERHN_19675).
Step 3: From the substrate of step 1: Octanoyl-[acp] => [Glycine cleavage system H]-N6-octanoyl-L-lysine. Reaction R12428.
Step 4: [Glycine cleavage system H]-N6-octanoyl-L-lysine => Dihydrolipoylprotein. [Glycine cleavage system H]-N6-octanoyl-L-lysine + [Fe-S] cluster scaffold protein carrying a [4Fe-4S]2+ cluster + 2 S-Adenosyl-L-methionine + 2 Reduced [2Fe-2S] ferredoxin + 8 H+ <=> Dihydrolipoylprotein + [Fe-S] cluster scaffold protein + 2 Hydrogen sulfide + 4 Fe2+ + 2 L-Methionine + 2 5'-Deoxyadenosine + 2 Oxidized [2Fe-2S] ferredoxin (R12424, EC 2.8.1.8). Catalysed by lipoyl synthase: lipA.

Further reactions:
Pyruvate + Thiamin diphosphate => 2-(alpha-Hydroxyethyl)thiamine diphosphate. Pyruvate + Thiamin diphosphate <=> 2-(alpha-Hydroxyethyl)thiamine diphosphate + CO2 (R00014, EC 1.2.4.1). Catalysed by pyruvate dehydrogenase E1 component subunit alpha: pdhA (ACERHN_17235).
2-(alpha-Hydroxyethyl)thiamine diphosphate + Enzyme N6-(lipoyl)lysine <=> [Dihydrolipoyllysine-residue acetyltransferase] S-acetyldihydrolipoyllysine + Thiamin diphosphate (R03270, EC 1.2.4.1). Catalysed by pyruvate dehydrogenase E1 component subunit alpha: pdhA.
Enzyme N6-(dihydrolipoyl)lysine <=> Enzyme N6-(lipoyl)lysine. Enzyme N6-(dihydrolipoyl)lysine + NAD+ <=> Enzyme N6-(lipoyl)lysine + NADH + H+ (R07618, EC 1.8.1.4). Catalysed by dihydrolipoyl dehydrogenase: lpdA (ACERHN_04725), lpdA (ACERHN_17305).
Dihydrolipoylprotein <=> Lipoylprotein. Dihydrolipoylprotein + NAD+ <=> Lipoylprotein + NADH + H+ (R03815, EC 1.8.1.4). Catalysed by dihydrolipoyl dehydrogenase: lpdA.
[Dihydrolipoyllysine-residue succinyltransferase] S-glutaryldihydrolipoyllysine => Enzyme N6-(dihydrolipoyl)lysine + Glutaryl-CoA. Glutaryl-CoA + Enzyme N6-(dihydrolipoyl)lysine <=> CoA + [Dihydrolipoyllysine-residue succinyltransferase] S-glutaryldihydrolipoyllysine (R02571, EC 2.3.1.61). Catalysed by 2-oxoglutarate dehydrogenase E2 component (dihydrolipoamide succinyltransferase): odhB (ACERHN_04700).
[Dihydrolipoyllysine-residue succinyltransferase] S-succinyldihydrolipoyllysine => Succinyl-CoA + Enzyme N6-(dihydrolipoyl)lysine. Succinyl-CoA + Enzyme N6-(dihydrolipoyl)lysine <=> CoA + [Dihydrolipoyllysine-residue succinyltransferase] S-succinyldihydrolipoyllysine (R02570, EC 2.3.1.61). Catalysed by 2-oxoglutarate dehydrogenase E2 component (dihydrolipoamide succinyltransferase): odhB.

Modules complete in this genome:
Lipoic acid biosynthesis, plants and bacteria, octanoyl-ACP => dihydrolipoyl-E2/H (M00881)
